Achromobacter xylosoxidans GCA_002083165.2 (cristalzucsd/Achromobacter_xylosoxidans): Transport, Outer Membrane Porin
Organism: Achromobacter xylosoxidans
92 reactions and 37 genes.
The model file names no subsystems; reactions are grouped by the subsystem or pathway that their identifiers have in BiGG, VMH, KEGG or MetaCyc, so a group may be only a fragment of its pathway.

- Acetate [extracellular] <-> Acetate [periplasm]. Acetate transport via diffusion (extracellular to periplasm), encoded by G_PNL98830__46__1 [PNL98830.1].
- L-Glutamate [extracellular] <-> L-Glutamate [periplasm]. L-glutamate transport via diffusion (extracellular to periplasm), no gene assigned.
- Glycine [extracellular] <-> Glycine [periplasm]. Glycine transport via diffusion (extracellular to periplasm), no gene assigned.
- Glycerol [extracellular] <-> Glycerol [periplasm]. Glycerol transport via diffusion (extracellular to periplasm), no gene assigned.
- H+ [extracellular] <-> H+ [periplasm]. Proton transport via diffusion (extracellular to periplasm), no gene assigned.
- H2O [extracellular] <-> H2O [periplasm]. H2O transport via diffusion (extracellular to periplasm), no gene assigned.
- D-Galactonate [extracellular] <-> D-Galactonate [periplasm]. D-galactonate transport via diffusion (extracellular to periplasm), encoded by G_PNL98474__46__1 [PNL98474.1] or G_PNL95360__46__1 [PNL95360.1] or G_PNL96861__46__1 [PNL96861.1] or G_PNL96486__46__1 [PNL96486.1].
- D-Glucosamine [extracellular] <-> D-Glucosamine [periplasm]. D-glucosamine transport via diffusion (extracellular to periplasm), no gene assigned.
- Gamma-butyrobetaine [extracellular] <-> Gamma-butyrobetaine [periplasm]. Gamma-butyrobetaine transport via diffusion (extracellular to periplasm), encoded by G_PNL98881__46__1 [PNL98881.1].
- L-Lactate [extracellular] <-> L-Lactate [periplasm]. L-lactate transport via diffusion (extracellular to periplasm), no gene assigned.
- L-Histidine [extracellular] <-> L-Histidine [periplasm]. L-histidine transport via diffusion (extracellular to periplasm), encoded by G_PNL93927__46__1 [PNL93927.1].
- Hexanoate (n-C6:0) [extracellular] <-> Hexanoate (n-C6:0) [periplasm]. Hexanoate transport via diffusion (extracellular to periplasm), no gene assigned.
- Hypoxanthine [extracellular] <-> Hypoxanthine [periplasm]. Hypoxanthine transport via diffusion (extracellular to periplasm), no gene assigned.
- L-Isoleucine [extracellular] <-> L-Isoleucine [periplasm]. L-isoleucine transport via diffusion (extracellular to periplasm), no gene assigned.
- Myo-Inositol [extracellular] <-> Myo-Inositol [periplasm]. Inositol transport via diffusion (extracellular to periplasm), encoded by G_PNL99444__46__1 [PNL99444.1].
- Potassium [extracellular] <-> Potassium [periplasm]. Potassium transport via diffusion (extracellular to periplasm), no gene assigned.
- D-Gluconate [extracellular] <-> D-Gluconate [periplasm]. D-gluconate transport via diffusion (extracellular to periplasm), no gene assigned.
- L-Glutamine [extracellular] <-> L-Glutamine [periplasm]. L-glutamine transport via diffusion (extracellular to periplasm), no gene assigned.
- O2 [extracellular] <-> O2 [periplasm]. Oxygen transport via diffusion (extracellular to periplasm), no gene assigned.
- L-Aspartate [extracellular] <-> L-Aspartate [periplasm]. L-aspartate transport via diffusion (extracellular to periplasm), no gene assigned.
- L-Phenylalanine [extracellular] <-> L-Phenylalanine [periplasm]. L-phenylalanine transport via diffusion (extracellular to periplasm), no gene assigned.
- Phosphate [extracellular] <-> Phosphate [periplasm]. Phosphate transport via diffusion (extracellular to periplasm), no gene assigned.
- L-Lysine [extracellular] <-> L-Lysine [periplasm]. L-lysine transport via diffusion (extracellular to periplasm), no gene assigned.
- D-Fructose [extracellular] <-> D-Fructose [periplasm]. D-fructose transport via diffusion (extracellular to periplasm), no gene assigned.
- Fumarate [extracellular] <-> Fumarate [periplasm]. Fumarate transport via diffusion (extracellular to periplasm), no gene assigned.
- Fe2+ [extracellular] <-> Fe2+ [periplasm]. Iron (II) transport via diffusion (extracellular to periplasm), encoded by G_PNL97054__46__1 [PNL97054.1] or G_PNL98715__46__1 [PNL98715.1].
- Nitrite [extracellular] <-> Nitrite [periplasm]. Nitrite transport via diffusion (extracellular to periplasm), encoded by G_PNL97249__46__1 [PNL97249.1] or G_PNL97250__46__1 [PNL97250.1].
- (R)-Pantothenate [extracellular] <-> (R)-Pantothenate [periplasm]. Pantothenate transport via diffusion (extracellular to periplasm), no gene assigned.
- Urea [extracellular] <-> Urea [periplasm]. Urea transport via diffusion (extracellular to periplasm), no gene assigned.
- L-Valine [extracellular] <-> L-Valine [periplasm]. L-valine transport via diffusion (extracellular to periplasm), no gene assigned.
- Phosphonate [extracellular] <-> Phosphonate [periplasm]. Phosphonate transport via diffusion (extracellular to periplasm), encoded by G_PNL96794__46__1 [PNL96794.1].
- L-Serine [extracellular] <-> L-Serine [periplasm]. L-serine transport via diffusion (extracellular to periplasm), no gene assigned.
- Nitric oxide [extracellular] <-> Nitric oxide [periplasm]. Nitric oxide transport via diffusion (extracellular to periplasm), no gene assigned.
- Nitrous oxide [extracellular] <-> Nitrous oxide [periplasm]. Nitrious oxide transport via diffusion (extracellular to periplasm), no gene assigned.
- Phenethylamine [extracellular] <-> Phenethylamine [periplasm]. Phenethylamine transport via diffusion (extracellular to periplasm), no gene assigned.
- Sulfite [extracellular] <-> Sulfite [periplasm]. Sulfite transport via diffusion (extracellular to periplasm), encoded by G_PNL95944__46__1 [PNL95944.1].
- Sulfate [extracellular] <-> Sulfate [periplasm]. Sulfate transport via diffusion (extracellular to periplasm), no gene assigned.
- Succinate [extracellular] <-> Succinate [periplasm]. Succinate transport via diffusion (extracellular to periplasm), no gene assigned.
- Citrate [extracellular] <-> Citrate [periplasm]. Citrate transport via diffusion (extracellular to periplasm), encoded by G_PNL98972__46__1 [PNL98972.1].
- L-Methionine [extracellular] <-> L-Methionine [periplasm]. L-methionine transport via diffusion (extracellular to periplasm), no gene assigned.
- Molybdate [extracellular] <-> Molybdate [periplasm]. Molybdate transport via diffusion (extracellular to periplasm), encoded by G_PNL95745__46__1 [PNL95745.1].
- Nickel [extracellular] <-> Nickel [periplasm]. Nickel transport via diffusion (extracellular to periplasm), no gene assigned.
- Nicotinate [extracellular] <-> Nicotinate [periplasm]. Nicotinic acid transport via diffusion (extracellular to periplasm), no gene assigned.
- Ammonium [extracellular] <-> Ammonium [periplasm]. Ammonia transport via diffusion (extracellular to periplasm), no gene assigned.
- Hydrogen peroxide [extracellular] <-> Hydrogen peroxide [periplasm]. Hydrogen peroxide transport via diffusion (external), no gene assigned.
- L-Alanine [extracellular] <-> L-Alanine [periplasm]. L-alanine transport via diffusion (extracellular to periplasm), no gene assigned.
- L-Ascorbate [extracellular] <-> L-Ascorbate [periplasm]. L-ascorbate transport via diffusion (extracellular to periplasm), no gene assigned.
- Butyrate (n-C4:0) [extracellular] <-> Butyrate (n-C4:0) [periplasm]. Butyrate transport via diffusion (extracellular to periplasm), no gene assigned.
- Iron (Fe3+) [extracellular] <-> Iron (Fe3+) [periplasm]. Iron (III) transport via diffusion (extracellular to periplasm), no gene assigned.
- Magnesium [extracellular] <-> Magnesium [periplasm]. Magnesium (Mg+2) transport via diffusion (extracellular to periplasm), encoded by G_PNL96282__46__1 [PNL96282.1].
- Zinc [extracellular] <-> Zinc [periplasm]. Zinc (Zn+2) transport via diffusion (extracellular to periplasm), no gene assigned.
- Cadmium [extracellular] <-> Cadmium [periplasm]. Cadmium (Cd+2) transport via diffusion (extracellular to periplasm), encoded by G_PNL95327__46__1 [PNL95327.1].
- CO2 [extracellular] <-> CO2 [periplasm]. CO2 transport via diffusion (extracellular to periplasm), no gene assigned.
- Co2+ [extracellular] <-> Co2+ [periplasm]. Cobalt (Co+2) transport via diffusion (extracellular to periplasm), no gene assigned.
- Cytosine [extracellular] <-> Cytosine [periplasm]. Cytosine transport via diffusion (extracellular to periplasm), no gene assigned.
- Xanthosine [extracellular] <-> Xanthosine [periplasm]. Xanthosine transport via diffusion (extracellular to periplasm), encoded by G_PNL96019__46__1 [PNL96019.1].
- L-Cysteine [extracellular] <-> L-Cysteine [periplasm]. L-cysteine transport via diffusion (extracellular to periplasm), no gene assigned.
- Hydrogen sulfide [extracellular] <-> Hydrogen sulfide [periplasm]. H2s transport via diffusion (extracellular to periplasm), no gene assigned.
- CMP [extracellular] <-> CMP [periplasm]. CMP transport via diffusion (extracellular to periplasm), encoded by G_PNL95727__46__1 [PNL95727.1] or G_PNL97270__46__1 [PNL97270.1] or G_PNL98144__46__1 [PNL98144.1].
- Copper [extracellular] <-> Copper [periplasm]. Copper (Cu+2) transport via diffusion (extracellular to periplasm), no gene assigned.
- Chloride [extracellular] <-> Chloride [periplasm]. Chloride (Cl-1) transport via diffusion (extracellular to periplasm), no gene assigned.
- Manganese [extracellular] <-> Manganese [periplasm]. Manganese (Mn+2) transport via diffusion (extracellular to periplasm), no gene assigned.
- O-Acetyl-L-serine [extracellular] <-> O-Acetyl-L-serine [periplasm]. O-Acetyl-L-serine transport via diffusion (extracellular to periplasm), encoded by G_PNL98726__46__1 [PNL98726.1] or G_PNL94051__46__1 [PNL94051.1].
- L-Malate [extracellular] <-> L-Malate [periplasm]. Malate transport via diffusion (extracellular to periplasm), no gene assigned.
- Thiamin [extracellular] <-> Thiamin [periplasm]. Thiamine transport via diffusion (extracellular to periplasm), no gene assigned.
- L-Proline [extracellular] <-> L-Proline [periplasm]. L-proline transport via diffusion (extracellular to periplasm), no gene assigned.
- L-Asparagine [extracellular] <-> L-Asparagine [periplasm]. L-asparagine transport via diffusion (extracellular to periplasm), no gene assigned.
- Calcium [extracellular] <-> Calcium [periplasm]. Calcium (Ca+2) transport via diffusion (extracellular to periplasm) (EC 3.6.3.8), no gene assigned.
- D-Malate [extracellular] <-> D-Malate [periplasm]. D-Malate transport via diffusion (extracellular to periplasm), no gene assigned.
- Methanol [extracellular] <-> Methanol [periplasm]. Methanol transport via diffusion (extracellular to periplasm), no gene assigned.
- Biotin [extracellular] <-> Biotin [periplasm]. Biotin transport via diffusion (extracellular to periplasm), encoded by G_PNL95101__46__1 [PNL95101.1].
- Pyridoxal [extracellular] <-> Pyridoxal [periplasm]. Pyridoxal transport via diffusion (extracellular), no gene assigned.
- Nitrate [extracellular] <-> Nitrate [periplasm]. Nitrate transport via diffusion (extracellular to periplasm), no gene assigned.
- Allantoin [extracellular] <-> Allantoin [periplasm]. Allantoin transport via diffusion (extracellular to periplasm), no gene assigned.
- Ornithine [extracellular] <-> Ornithine [periplasm]. Ornithine transport via diffusion (extracellular to periplasm), no gene assigned.
- (S)-Propane-1,2-diol [extracellular] <-> (S)-Propane-1,2-diol [periplasm]. (S)-Propane-1,2-diol transport via diffusion (extracellular to periplasm), no gene assigned.
- 2-Oxoglutarate [extracellular] <-> 2-Oxoglutarate [periplasm]. Alpha-ketoglutarate transport via diffusion (extracellular to periplasm), no gene assigned.
- Propionate (n-C3:0) [extracellular] <-> Propionate (n-C3:0) [periplasm]. Propionate transport via diffusion, no gene assigned.
- L-Threonine [extracellular] <-> L-Threonine [periplasm]. L-threonine transport via diffusion (extracellular to periplasm), no gene assigned.
- Acetoacetate [extracellular] <-> Acetoacetate [periplasm]. Acetoacetate transport via diffusion (extracellular to periplasm), no gene assigned.
- Pyruvate [extracellular] <-> Pyruvate [periplasm]. Pyruvate transport via diffusion (extracellular to periplasm), no gene assigned.
- L-Galactonate [extracellular] <-> L-Galactonate [periplasm]. L-galactonate transport via diffusion (extracellular to periplasm), encoded by G_PNL96043__46__1 [PNL96043.1].
- D-Methionine [extracellular] <-> D-Methionine [periplasm]. D-methionine transport via diffusion (extracellular to periplasm), encoded by G_PNL94341__46__1 [PNL94341.1] or G_PNL94080__46__1 [PNL94080.1].
- Sodium [extracellular] <-> Sodium [periplasm]. Sodium transport via diffusion (extracellular to periplasm), encoded by G_PNL95708__46__1 [PNL95708.1].
- L-Arabinose [extracellular] <-> L-Arabinose [periplasm]. L-arabinose transport via diffusion (extracellular to periplasm), encoded by G_PNL98682__46__1 [PNL98682.1].
- Tungstate [extracellular] <-> Tungstate [periplasm]. Tungstate transport via diffusion (extracellular to periplasm), encoded by G_PNL96100__46__1 [PNL96100.1].
- Tetracycline [extracellular] <-> Tetracycline [periplasm]. Tetracycline transport via diffusion (extracellular to periplasm), encoded by G_PNL95509__46__1 [PNL95509.1].
- Meso-2,6-Diaminoheptanedioate [extracellular] <-> Meso-2,6-Diaminoheptanedioate [periplasm]. Meso-2,6-Diaminoheptanedioate transport via diffusion (extracellular to periplasm), encoded by G_PNL94238__46__1 [PNL94238.1].
- Quinate [extracellular] <-> Quinate [periplasm]. Quinate transport via diffusion (extracellular to periplasm), encoded by G_PNL94487__46__1 [PNL94487.1].
- Superoxide anion [extracellular] <-> Superoxide anion [periplasm]. Superoxide anion transport via diffusion (extracellular to periplasm), encoded by G_PNL95669__46__1 [PNL95669.1].
- D-tartrate [extracellular] <-> D-tartrate [periplasm]. D-tartrate transport via diffusion (extracellular to periplasm), encoded by G_PNL95634__46__1 [PNL95634.1].
- Adenine [extracellular] <-> Adenine [periplasm]. Adenine transport via diffusion (extracellular to periplasm), encoded by G_PNL99557__46__1 [PNL99557.1].